Lactobacillus reuteri strain KLR2002 (Tjmoutinho/Lactobacillus): Reactions with no subsystem (part 1 of 2)
Organism: Limosilactobacillus reuteri
275 reactions and 193 genes.

- 24 UDP-glucose + Palmitoyllipoteichoic acid (n=24), linked, unsubstituted ⇌ 24 UDP + Palmitoyllipoteichoic acid (n=24), linked, glucose substituted in the cytosol. palmitoyl-lipoteichoic acid synthesis (n=24), linked, glucose substituted (EC 2.4.1.52), encoded by 1598_._296_._peg_._1712.
- NAD + (S,S)-2,3-Butanediol ⇌ NADH + H+ + (S)-Acetoin in the cytosol. (S,S)-Butane-2,3-diol:NAD+ oxidoreductase, encoded by 1598_._296_._peg_._1975.
- CoA + Myristoyl-ACP ⇌ Myristoyl-CoA + ACP in the cytosol. [Acyl-carrier-protein] acetyltransferase, encoded by 1598_._296_._peg_._1592.
- CoA + H+ + Octodecanoyl-ACP ⇌ strcoa + ACP in the cytosol. stearyl-ACP:[acyl-carrier-protein] transferase (EC 2.3.1.3), encoded by 1598_._296_._peg_._1592.
- CoA + 2 H+ + 13-methyl-tetra-decanoyl-ACP ⇌ fa3coa + ACP in the cytosol. 13-methyl-tetra-decanoyl-ACP:[acyl-carrier-protein] transferase (EC 2.3.1.0), encoded by 1598_._296_._peg_._1592.
- 2-Methylbutyryl-CoA + ACP ⇌ CoA + H+ + 2-methylbutyryl-ACP in the cytosol. 2-methylbutanoyl-CoA:[acyl-carrier-protein] transferase (EC 2.3.1.0), encoded by 1598_._296_._peg_._1592.
- Malonyl-acyl-carrierprotein- + 2-methylbutyryl-ACP → CO2 + ACP + 4-methyl-3-oxo-hexanoyl-ACP in the cytosol. 4-methyl-3-oxo-hexanoyl-ACP:malonyl-[acyl-carrier-protein] C-acyltransferase (decarboxylating) (EC 2.3.1.0), encoded by 1598_._296_._peg_._1590 and 1598_._296_._peg_._1594.
- Isobutyryl-CoA + ACP ⇌ CoA + H+ + isobutyryl-ACP in the cytosol. 2-methylpropionyl-CoA:[acyl-carrier-protein] transferase (EC 2.3.1.0), encoded by 1598_._296_._peg_._1592.
- Malonyl-acyl-carrierprotein- + isobutyryl-ACP → CO2 + ACP + 4-methyl-3-oxo-pentanoyl-ACP in the cytosol. 2-methylpropionyl-ACP:malonyl-[acyl-carrier-protein] C-acyltransferase (decarboxylating) (EC 2.3.1.0), encoded by 1598_._296_._peg_._1590 and 1598_._296_._peg_._1594.
- CoA + 2 H+ + 14-methyl-hexa-decanoyl-ACP ⇌ fa12coa + ACP in the cytosol. 14-methyl-hexa-decanoyl-ACP:[acyl-carrier-protein] transferase (EC 2.3.1.0), encoded by 1598_._296_._peg_._1592.
- fa12coa + 1-anteisoheptadecanoyl-sn-glycerol 3-phosphate → CoA + H+ + 1,2-dianteisoheptadecanoyl-sn-glycerol 3-phosphate in the cytosol. anteisoheptadecanoyl-1-acylglycerol-3-phosphate O-acyltransferase (EC 2.3.1.51), no gene assigned.
- ATP + 1,2-Dianteisoheptadecanoyl-sn-glycerol ⇌ ADP + 1,2-dianteisoheptadecanoyl-sn-glycerol 3-phosphate in the cytosol. anteisoheptadecanoyl-Diacylglycerol kinase (EC 2.7.1.107), encoded by 1598_._296_._peg_._1407.
- CTP + 1,2-dianteisoheptadecanoyl-sn-glycerol 3-phosphate ⇌ PPi + H+ + CDP-1,2-dianteisoheptadecanoylglycerol in the cytosol. anteisoheptadecanoyl-phosphatidate cytidylyltransferase (EC 2.7.7.41), encoded by 1598_._296_._peg_._686.
- Glycerol-3-phosphate + CDP-1,2-dianteisoheptadecanoylglycerol ⇌ CMP + Dianteisoheptadecanoylphosphatidylglycerophosphate in the cytosol. anteisoheptadecanoyl-CDPdiacylglycerol:sn-glycerol-3-phosphate 3-phosphatidyltransferase (EC 2.7.8.5), encoded by 1598_._296_._peg_._1695.
- H2O + Dianteisoheptadecanoylphosphatidylglycerophosphate → Phosphate + H+ + Dianteisoheptadecanoylphosphatidylglycerol in the cytosol. anteisoheptadecanoyl-Phosphatidylglycerophosphate phosphohydrolase (EC 3.1.3.27), no gene assigned.
- 2 Dianteisoheptadecanoylphosphatidylglycerol → Glycerol + Anteisoheptadecanoylcardiolipin (B. subtilis) in the cytosol. anteisoheptadecanoyl-cardiolipin synthase, no gene assigned.
- H2O + Glycerophosphoglycerol ⇌ H+ + Glycerol-3-phosphate + Glycerol in the cytosol. Glycerophosphodiester phosphodiesterase (Glycerophosphoglycerol) (EC 3.1.4.46), encoded by 1598_._296_._peg_._1294.
- Glycerol-3-phosphate + CDP-1,2-diisopentadecanoylglycerol ⇌ CMP + Diisopentadecanoylphosphatidylglycerophosphate in the cytosol. isopentadecanoyl-CDPdiacylglycerol:sn-glycerol-3-phosphate 3-phosphatidyltransferase (EC 2.7.8.5), encoded by 1598_._296_._peg_._1695.
- Glycerol-3-phosphate + CDP-1,2-dianteisopentadecanoylglycerol ⇌ CMP + Dianteisopentadecanoylphosphatidylglycerophosphate in the cytosol. anteisopentadecanoyl-CDPdiacylglycerol:sn-glycerol-3-phosphate 3-phosphatidyltransferase (EC 2.7.8.5), encoded by 1598_._296_._peg_._1695.
- Glycerol-3-phosphate + CDP-1,2-dihexadecanoylglycerol ⇌ CMP + Phosphatidylglycerophosphate dihexadecanoyl in the cytosol. Phosphatidylglycerol synthase (n-C16:0) (EC 2.7.8.5), encoded by 1598_._296_._peg_._1695.
- Glycerol-3-phosphate + CDP-1,2-dioctadec-11-enoylglycerol ⇌ CMP + Phosphatidylglycerophosphate dioctadec-11-enoyl in the cytosol. Phosphatidylglycerol synthase (n-C18:1) (EC 2.7.8.5), encoded by 1598_._296_._peg_._1695.
- Glycerol-3-phosphate + CDP-1,2-diisohexadecanoylglycerol ⇌ CMP + Diisohexadecanoylphosphatidylglycerophosphate in the cytosol. isohexadecanoyl-CDPdiacylglycerol:sn-glycerol-3-phosphate 3-phosphatidyltransferase (EC 2.7.8.5), encoded by 1598_._296_._peg_._1695.
- Glycerol-3-phosphate + CDP-1,2-dioctadecanoylglycerol ⇌ CMP + Phosphatidylglycerophosphate dioctadecanoyl in the cytosol. Phosphatidylglycerol synthase (n-C18:0) (EC 2.7.8.5), encoded by 1598_._296_._peg_._1695.
- Glycerol-3-phosphate + CDP-1,2-ditetradec-7-enoylglycerol ⇌ CMP + Phosphatidylglycerophosphate ditetradec-7-enoyl in the cytosol. Phosphatidylglycerol synthase (n-C14:1) (EC 2.7.8.5), encoded by 1598_._296_._peg_._1695.
- Glycerol-3-phosphate + CDP-1,2-ditetradecanoylglycerol ⇌ CMP + Phosphatidylglycerophosphate ditetradecanoyl in the cytosol. Phosphatidylglycerol synthase (n-C14:0) (EC 2.7.8.5), encoded by 1598_._296_._peg_._1695.
- Glycerol-3-phosphate + CDP-1,2-diisoheptadecanoylglycerol ⇌ CMP + Diisoheptadecanoylphosphatidylglycerophosphate in the cytosol. isoheptadecanoyl-CDPdiacylglycerol:sn-glycerol-3-phosphate 3-phosphatidyltransferase (EC 2.7.8.5), encoded by 1598_._296_._peg_._1695.
- H2O + Diisoheptadecanoylphosphatidylglycerophosphate → Phosphate + H+ + Diisoheptadecanoylphosphatidylglycerol in the cytosol. isoheptadecanoyl-Phosphatidylglycerophosphate phosphohydrolase (EC 3.1.3.27), no gene assigned.
- 2 Diisoheptadecanoylphosphatidylglycerol → Glycerol + Isoheptadecanoylcardiolipin (B. subtilis) in the cytosol. isoheptadecanoyl-cardiolipin synthase, no gene assigned.
- 41.2914 ATP + 0.00793966 NAD + 0.00793966 NADP + 0.00793966 CoA + 0.00793966 FAD + 0.00793966 Pyridoxal phosphate + 0.00793966 S-Adenosyl-L-methionine + 0.261005 L-Glutamate + 0.00793966 Heme + 0.00793966 Mn2+ + 0.409331 Glycine + 0.00793966 Zn2+ + 0.267561 L-Alanine + 0.0424026 GTP + 0.323695 L-Lysine + 0.148326 L-Aspartate + 0.00793966 GSH + 0.00793966 Sulfate + 0.193398 L-Arginine + 0.0261242 CTP + 0.261005 L-Glutamine + 0.216753 L-Serine + 0.00793966 TPP + 0.00793966 Cu2+ + 0.113498 L-Methionine + 0.0282247 UTP + 0.00793966 Ca2+ + 0.0544956 L-Tryptophan + 0.176189 L-Phenylalanine + 41.257 H+ + 0.11104 L-Tyrosine + 0.056954 L-Cysteine + 0.00793966 Tetrahydrofolate + 0.00793966 Cl- + 0.34746 L-Leucine + 0.0164646 dATP + 0.00793966 Putrescine + 0.0819482 L-Histidine + 0.161028 L-Proline + 0.148326 L-Asparagine + 0.00793966 Co2+ + 0.307716 L-Valine + 0.186842 L-Threonine + 0.00793966 Calomide + 0.00793966 10-Formyltetrahydrofolate + 0.00793966 K+ + 0.00793966 Riboflavin + 0.010412 dGTP + 0.00793966 Mg + 0.00793966 Spermidine + 0.270429 L-Isoleucine + 0.00793966 5-Methyltetrahydrofolate + 0.010412 dCTP + 0.0164646 TTP + 0.00793966 Siroheme + 0.00180606 Bactoprenyl diphosphate + 0.00793966 Fe2+ + 0.00793966 fe3 + 0.00180606 tcam + 0.00793966 ACP + 0.00793966 2-Demethylmenaquinone 8 + 0.00793966 Menaquinone 8 + 0.00858713 phosphatidylethanolamine dioctadecanoyl + 0.00858713 Phosphatidylglycerol dioctadecanoyl + 0.00793966 Ubiquinone-8 + 0.00180606 Peptidoglycan polymer (n subunits) + 0.00180606 glycerol teichoic acid (n=45), linked, unsubstituted + 0.00180606 glycerol teichoic acid (n=45), linked, D-ala substituted + 0.00180606 glycerol teichoic acid (n=45), linked, glucose substituted + 0.00858713 Diisoheptadecanoylphosphatidylethanolamine + 0.00858713 Dianteisoheptadecanoylphosphatidylethanolamine + 0.00858713 Diisoheptadecanoylphosphatidylglycerol + 0.00858713 Dianteisoheptadecanoylphosphatidylglycerol + 0.00180606 Stearoyllipoteichoic acid (n=24), linked, unsubstituted + 0.00180606 Isoheptadecanoyllipoteichoic acid (n=24), linked, unsubstituted + 0.00180606 Anteisoheptadecanoyllipoteichoic acid (n=24), linked, unsubstituted + 0.00180606 Stearoyllipoteichoic acid (n=24), linked, glucose substituted + 0.00180606 Isoheptadecanoyllipoteichoic acid (n=24), linked, glucose substituted + 0.00180606 Anteisoheptadecanoyllipoteichoic acid (n=24), linked, glucose substituted + 0.00180606 Stearoyllipoteichoic acid (n=24), linked, N-acetyl-D-glucosamine + 0.00180606 Isoheptadecanoyllipoteichoic acid (n=24), linked, N-acetyl-D-glucosamine + 0.00180606 Anteisoheptadecanoyllipoteichoic acid (n=24), linked, N-acetyl-D-glucosamine + 0.00180606 Stearoyllipoteichoic acid (n=24), linked, D-alanine substituted + 0.00180606 Isoheptadecanoyllipoteichoic acid (n=24), linked, D-alanine substituted + 0.00180606 Anteisoheptadecanoyllipoteichoic acid (n=24), linked, D-alanine substituted + 0.00858713 Stearoylcardiolipin (B. subtilis) + 0.00858713 Isoheptadecanoylcardiolipin (B. subtilis) + 0.00858713 Anteisoheptadecanoylcardiolipin (B. subtilis) + Protein biosynthesis + DNA replication + RNA transcription → 45.354 H2O + 41.257 ADP + 41.2491 Phosphate + 0.184899 PPi + 0.00793966 Dimethylbenzimidazole + 0.00793966 Cobinamide + Biomass + 0.00793966 apo-ACP + 0.00722423 Peptidoglycan polymer (n-1 subunits) in the cytosol. GramPositiveBiomass auto biomass, no gene assigned.
- Undecaprenyl-diphospho-N-acetylmuramoyl--N-acetylglucosamine-L-ala-D-glu-meso-2-6-diaminopimeloyl-D-ala-D-ala + Peptidoglycan polymer (n-1 subunits) ⇌ Bactoprenyl diphosphate + Peptidoglycan polymer (n subunits) in the cytosol. Peptidoglycan subunit synthesis, encoded by 1598_._296_._peg_._1145 or 1598_._296_._peg_._941.
- Prenol-45n teichoic acid-alanine substituted + Peptidoglycan polymer (n-1 subunits) → H+ + Undecaprenylphosphate + glycerol teichoic acid (n=45), linked, D-ala substituted in the cytosol. Teichoic acid (D-alanine substituted) export (EC 3.6.3.40), no gene assigned.
- Prenol-45n teichoic acid + Peptidoglycan polymer (n-1 subunits) → H+ + Undecaprenylphosphate + glycerol teichoic acid (n=45), linked, unsubstituted in the cytosol. Teichoic acid (unsubstituted) export (EC 3.6.3.40), no gene assigned.
- Prenol-45n teichoic acid-glucose substituted + Peptidoglycan polymer (n-1 subunits) → H+ + Undecaprenylphosphate + glycerol teichoic acid (n=45), linked, glucose substituted in the cytosol. Teichoic acid (glucose substituted) export (EC 3.6.3.40), no gene assigned.
- Glycerol-3-phosphate + CDP-1,2-diisotetradecanoylglycerol ⇌ CMP + Diisotetradecanoylphosphatidylglycerophosphate in the cytosol. isotetradecanoyl-CDPdiacylglycerol:sn-glycerol-3-phosphate 3-phosphatidyltransferase (EC 2.7.8.5), encoded by 1598_._296_._peg_._1695.
- Glycerol-3-phosphate + CDP-1,2-didodecanoylglycerol ⇌ CMP + Phosphatidylglycerophosphate didodecanoyl in the cytosol. Phosphatidylglycerol synthase (n-C12:0) (EC 2.7.8.5), encoded by 1598_._296_._peg_._1695.
- Glycerol-3-phosphate + CDP-1,2-dihexadec-9-enoylglycerol ⇌ CMP + Phosphatidylglycerophosphate dihexadec-9-enoyl in the cytosol. Phosphatidylglycerol synthase (n-C16:1) (EC 2.7.8.5), encoded by 1598_._296_._peg_._1695.
- 2 H+ + Glycerol-3-phosphate + ocdca → H2O + 2-octadecanoyl-sn-glycerol 3-phosphate in the cytosol. Lysophospholipase L2 (2-acylglycerophosphotidate, n-C18:0) (EC 3.1.1.5), no gene assigned.
- H+ + ocdca + 2-octadecanoyl-sn-glycerol 3-phosphate → H2O + 1,2-dioctadecanoyl-sn-glycerol 3-phosphate in the cytosol. Phospholipase A1 (phosphatidate, n-C18:0) (periplasm) (EC 3.1.1.32), no gene assigned.
- CTP + 1,2-dioctadecanoyl-sn-glycerol 3-phosphate ⇌ PPi + H+ + CDP-1,2-dioctadecanoylglycerol in the cytosol. CDP-diacylglycerol synthetase (n-C18:0) (EC 2.7.7.41), encoded by 1598_._296_._peg_._686.
- ATP + 1,2-Diacyl-sn-glycerol dioctadecanoyl ⇌ ADP + 1,2-dioctadecanoyl-sn-glycerol 3-phosphate in the cytosol. diacylglycerol kinase (n-C18:0) (EC 2.7.1.107), encoded by 1598_._296_._peg_._1407.
- Glycerol-3-phosphate + fa11coa → CoA + 1-isoheptadecanoyl-sn-glycerol 3-phosphate in the cytosol. isoheptadecanoyl-glycerol-3-phosphate O-acyltransferase (EC 2.3.1.15), no gene assigned.
- fa11coa + 1-isoheptadecanoyl-sn-glycerol 3-phosphate → CoA + H+ + 1,2-diisoheptadecanoyl-sn-glycerol 3-phosphate in the cytosol. isoheptadecanoyl-1-acylglycerol-3-phosphate O-acyltransferase (EC 2.3.1.51), no gene assigned.
- ATP + 1,2-Diisoheptadecanoyl-sn-glycerol ⇌ ADP + 1,2-diisoheptadecanoyl-sn-glycerol 3-phosphate in the cytosol. isoheptadecanoyl-Diacylglycerol kinase (EC 2.7.1.107), encoded by 1598_._296_._peg_._1407.
- CTP + 1,2-diisoheptadecanoyl-sn-glycerol 3-phosphate ⇌ PPi + H+ + CDP-1,2-diisoheptadecanoylglycerol in the cytosol. isoheptadecanoyl-phosphatidate cytidylyltransferase (EC 2.7.7.41), encoded by 1598_._296_._peg_._686.
- L-Serine + CDP-1,2-diisoheptadecanoylglycerol → CMP + 2 H+ + Diisoheptadecanoylphosphatidylserine in the cytosol. isoheptadecanoyl-CDPdiacylglycerol-serine O-phosphatidyltransferase (EC 2.7.8.8), no gene assigned.
- 2 H+ + Diisoheptadecanoylphosphatidylserine → CO2 + Diisoheptadecanoylphosphatidylethanolamine in the cytosol. isoheptadecanoyl-phosphatidylserine decarboxylase (EC 4.1.1.65), no gene assigned.
- Glycerol-3-phosphate + fa12coa → CoA + 1-anteisoheptadecanoyl-sn-glycerol 3-phosphate in the cytosol. anteisoheptadecanoyl-glycerol-3-phosphate O-acyltransferase (EC 2.3.1.15), no gene assigned.
- L-Serine + CDP-1,2-dianteisoheptadecanoylglycerol → CMP + 2 H+ + Dianteisoheptadecanoylphosphatidylserine in the cytosol. anteisoheptadecanoyl-CDPdiacylglycerol-serine O-phosphatidyltransferase (EC 2.7.8.8), no gene assigned.
- 2 H+ + Dianteisoheptadecanoylphosphatidylserine → CO2 + Dianteisoheptadecanoylphosphatidylethanolamine in the cytosol. anteisoheptadecanoyl-phosphatidylserine decarboxylase (EC 4.1.1.65), no gene assigned.
- CoA + 2 H+ + 12-methyl-tetra-decanoyl-ACP ⇌ fa4coa + ACP in the cytosol. 12-methyl-tetra-decanoyl-ACP:[acyl-carrier-protein] transferase (EC 2.3.1.0), encoded by 1598_._296_._peg_._1592.
- CoA + 2 H+ + 12-methyl-tridecanoyl-ACP ⇌ fa1coa + ACP in the cytosol. 12-methyl-tridecanoyl-ACP:[acyl-carrier-protein] transferase (EC 2.3.1.0), encoded by 1598_._296_._peg_._1592.
- CoA + 2 H+ + 15-methyl-hexa-decanoyl-ACP ⇌ fa11coa + ACP in the cytosol. 15-methyl-hexa-decanoyl-ACP:[acyl-carrier-protein] transferase (EC 2.3.1.0), encoded by 1598_._296_._peg_._1592.
- CoA + 2 H+ + 14-methyl-pentadecanoyl-ACP ⇌ fa6coa + ACP in the cytosol. 14-methyl-pentadecanoyl-ACP:[acyl-carrier-protein] transferase (EC 2.3.1.0), encoded by 1598_._296_._peg_._1592.
- Isovaleryl-CoA + ACP ⇌ CoA + H+ + isovaleryl-ACP in the cytosol. 3-methylbutanoyl-CoA:[acyl-carrier-protein] transferase (EC 2.3.1.0), encoded by 1598_._296_._peg_._1592.
- Malonyl-acyl-carrierprotein- + isovaleryl-ACP → CO2 + ACP + 5-methyl-3-oxo-hexanoyl-ACP in the cytosol. 3-methylbutanoyl-ACP:malonyl-[acyl-carrier-protein] C-acyltransferase (decarboxylating) (EC 2.3.1.0), encoded by 1598_._296_._peg_._1590 and 1598_._296_._peg_._1594.
- NADPH + H+ + 5-methyl-3-oxo-hexanoyl-ACP → NADP + 5-methyl-3-hydroxy-hexanoyl-ACP in the cytosol. 5-methyl-3-oxo-hexanoyl-ACP:NADP+ oxidoreductase (EC 1.1.1.0), no gene assigned.
- 5-methyl-3-hydroxy-hexanoyl-ACP → H2O + 5-methyl-trans-hex-2-enoyl-ACP in the cytosol. 5-methyl-3-hydroxy-hexanoyl-ACP hydro-lyase (EC 4.2.1.0), no gene assigned.
- NADH + H+ + 5-methyl-trans-hex-2-enoyl-ACP → NAD + 5-methyl-hexanoyl-ACP in the cytosol. 5-methyl-trans-hex-2-enoyl-ACP:NAD+ oxidoreductase (A-specific) (EC 1.3.1.0), encoded by 1598_._296_._peg_._1584.
- Malonyl-acyl-carrierprotein- + 5-methyl-hexanoyl-ACP → CO2 + ACP + 7-methyl-3-oxo-octanoyl-ACP in the cytosol. 5-methyl-hexanoyl-ACP:malonyl-[acyl-carrier-protein] C-acyltransferase (decarboxylating) (EC 2.3.1.0), encoded by 1598_._296_._peg_._1590 and 1598_._296_._peg_._1594.
- NADPH + H+ + 7-methyl-3-oxo-octanoyl-ACP → NADP + 7-methyl-3-hydroxy-octanoyl-ACP in the cytosol. 7-methyl-3-oxo-octanoyl-ACP:NADP+ oxidoreductase (EC 1.1.1.0), no gene assigned.
- 7-methyl-3-hydroxy-octanoyl-ACP → H2O + 7-methyl-trans-oct-2-enoyl-ACP in the cytosol. 7-methyl-3-hydroxy-octanoyl-ACP hydro-lyase (EC 4.2.1.0), no gene assigned.
- NADH + H+ + 7-methyl-trans-oct-2-enoyl-ACP → NAD + 7-methyl-octanoyl-ACP in the cytosol. 7-methyl-trans-oct-2-enoyl-ACP:NAD+ oxidoreductase (A-specific) (EC 1.3.1.0), encoded by 1598_._296_._peg_._1584.
- Malonyl-acyl-carrierprotein- + 7-methyl-octanoyl-ACP → CO2 + ACP + 9-methyl-3-oxo-decanoyl-ACP in the cytosol. 7-methyl-octanoyl-ACP:malonyl-[acyl-carrier-protein] C-acyltransferase (decarboxylating) (EC 2.3.1.0), encoded by 1598_._296_._peg_._1590 and 1598_._296_._peg_._1594.
- NADPH + H+ + 9-methyl-3-oxo-decanoyl-ACP → NADP + 9-methyl-3-hydroxy-decanoyl-ACP in the cytosol. 9-methyl-3-oxo-decanoyl-ACP:NADP+ oxidoreductase (EC 1.1.1.0), no gene assigned.
- 9-methyl-3-hydroxy-decanoyl-ACP → H2O + 9-methyl-trans-dec-2-enoyl-ACP in the cytosol. 9-methyl-3-hydroxy-decanoyl-ACP hydro-lyase (EC 4.2.1.0), no gene assigned.
- NADH + H+ + 9-methyl-trans-dec-2-enoyl-ACP → NAD + 9-methyl-decanoyl-ACP in the cytosol. 9-methyl-trans-dec-2-enoyl-ACP:NAD+ oxidoreductase (A-specific) (EC 1.3.1.0), encoded by 1598_._296_._peg_._1584.
- Malonyl-acyl-carrierprotein- + 9-methyl-decanoyl-ACP → CO2 + ACP + 11-methyl-3-oxo-dodecanoyl-ACP in the cytosol. 9-methyl-decanoyl-ACP:malonyl-[acyl-carrier-protein] C-acyltransferase (decarboxylating) (EC 2.3.1.0), encoded by 1598_._296_._peg_._1590 and 1598_._296_._peg_._1594.
- NADPH + H+ + 11-methyl-3-oxo-dodecanoyl-ACP → NADP + 11-methyl-3-hydroxy-dodecanoyl-ACP in the cytosol. 11-methyl-3-oxo-dodecanoyl-ACP:NADP+ oxidoreductase (EC 1.1.1.0), no gene assigned.
- 11-methyl-3-hydroxy-dodecanoyl-ACP → H2O + 11-methyl-trans-dodec-2-enoyl-ACP in the cytosol. 11-methyl-3-hydroxy-dodecanoyl-ACP hydro-lyase (EC 4.2.1.0), no gene assigned.
- NADH + H+ + 11-methyl-trans-dodec-2-enoyl-ACP → NAD + 11-methyl-dodecanoyl-ACP in the cytosol. 11-methyl-trans-dodec-2-enoyl-ACP:NAD+ oxidoreductase (A-specific) (EC 1.3.1.0), encoded by 1598_._296_._peg_._1584.
- Malonyl-acyl-carrierprotein- + 11-methyl-dodecanoyl-ACP → CO2 + ACP + 13-methyl-3-oxo-tetra-decanoyl-ACP in the cytosol. 11-methyl-dodecanoyl-ACP:malonyl-[acyl-carrier-protein] C-acyltransferase (decarboxylating) (EC 2.3.1.0), encoded by 1598_._296_._peg_._1590 and 1598_._296_._peg_._1594.
- NADPH + H+ + 13-methyl-3-oxo-tetra-decanoyl-ACP → NADP + 13-methyl-3-hydroxy-tetra-decanoyl-ACP in the cytosol. 13-methyl-3-oxo-tetra-decanoyl-ACP:NADP+ oxidoreductase (EC 1.1.1.0), no gene assigned.
- 13-methyl-3-hydroxy-tetra-decanoyl-ACP → H2O + 13-methyl-trans-tetra-dec-2-enoyl-ACP in the cytosol. 13-methyl-3-hydroxy-tetra-decanoyl-ACP hydro-lyase (EC 4.2.1.0), no gene assigned.
- NADH + H+ + 13-methyl-trans-tetra-dec-2-enoyl-ACP → NAD + 13-methyl-tetra-decanoyl-ACP in the cytosol. 13-methyl-trans-tetra-dec-2-enoyl-ACP:NAD+ oxidoreductase (A-specific) (EC 1.3.1.0), encoded by 1598_._296_._peg_._1584.
- Malonyl-acyl-carrierprotein- + 13-methyl-tetra-decanoyl-ACP → CO2 + ACP + 15-methyl-3-oxo-hexa-decanoyl-ACP in the cytosol. 13-methyl-tetra-decanoyl-ACP:malonyl-[acyl-carrier-protein] C-acyltransferase (decarboxylating) (EC 2.3.1.0), encoded by 1598_._296_._peg_._1590 and 1598_._296_._peg_._1594.
- NADPH + H+ + 15-methyl-3-oxo-hexa-decanoyl-ACP → NADP + 15-methyl-3-hydroxy-hexa-decanoyl-ACP in the cytosol. 15-methyl-3-oxo-hexa-decanoyl-ACP:NADP+ oxidoreductase (EC 1.1.1.0), no gene assigned.
- 15-methyl-3-hydroxy-hexa-decanoyl-ACP → H2O + 15-methyl-trans-hexa-dec-2-enoyl-ACP in the cytosol. 15-methyl-3-hydroxy-hexa-decanoyl-ACP hydro-lyase (EC 4.2.1.0), no gene assigned.
- NADH + H+ + 15-methyl-trans-hexa-dec-2-enoyl-ACP → NAD + 15-methyl-hexa-decanoyl-ACP in the cytosol. 15-methyl-trans-hexa-dec-2-enoyl-ACP:NAD+ oxidoreductase (A-specific) (EC 1.3.1.0), encoded by 1598_._296_._peg_._1584.
- NADPH + H+ + 4-methyl-3-oxo-hexanoyl-ACP → NADP + 4-methyl-3-hydroxy-hexanoyl-ACP in the cytosol. 4-methyl-3-oxo-hexanoyl-ACP:NADP+ oxidoreductase (EC 1.1.1.0), no gene assigned.
- 4-methyl-3-hydroxy-hexanoyl-ACP → H2O + 4-methyl-trans-hex-2-enoyl-ACP in the cytosol. 4-methyl-3-hydroxy-hexanoyl-ACP hydro-lyase (EC 4.2.1.0), no gene assigned.
- NADH + H+ + 4-methyl-trans-hex-2-enoyl-ACP → NAD + 4-methyl-hexanoyl-ACP in the cytosol. 4-methyl-trans-hex-2-enoyl-ACP:NAD+ oxidoreductase (A-specific) (EC 1.3.1.0), encoded by 1598_._296_._peg_._1584.
- Malonyl-acyl-carrierprotein- + 4-methyl-hexanoyl-ACP → CO2 + ACP + 6-methyl-3-oxo-octanoyl-ACP in the cytosol. 4-methyl-hexanoyl-ACP:malonyl-[acyl-carrier-protein] C-acyltransferase (decarboxylating) (EC 2.3.1.0), encoded by 1598_._296_._peg_._1590 and 1598_._296_._peg_._1594.
- NADPH + H+ + 6-methyl-3-oxo-octanoyl-ACP → NADP + 6-methyl-3-hydroxy-octanoyl-ACP in the cytosol. 6-methyl-3-oxo-octanoyl-ACP:NADP+ oxidoreductase (EC 1.1.1.0), no gene assigned.
- 6-methyl-3-hydroxy-octanoyl-ACP → H2O + 6-methyl-trans-oct-2-enoyl-ACP in the cytosol. 6-methyl-3-hydroxy-octanoyl-ACP hydro-lyase (EC 4.2.1.0), no gene assigned.
- NADH + H+ + 6-methyl-trans-oct-2-enoyl-ACP → NAD + 6-methyl-octanoyl-ACP in the cytosol. 6-methyl-trans-oct-2-enoyl-ACP:NAD+ oxidoreductase (A-specific) (EC 1.3.1.0), encoded by 1598_._296_._peg_._1584.
- Malonyl-acyl-carrierprotein- + 6-methyl-octanoyl-ACP → CO2 + ACP + 8-methyl-3-oxo-decanoyl-ACP in the cytosol. 6-methyl-octanoyl-ACP:malonyl-[acyl-carrier-protein] C-acyltransferase (decarboxylating) (EC 2.3.1.0), encoded by 1598_._296_._peg_._1590 and 1598_._296_._peg_._1594.
- NADPH + H+ + 8-methyl-3-oxo-decanoyl-ACP → NADP + 8-methyl-3-hydroxy-decanoyl-ACP in the cytosol. 8-methyl-3-oxo-decanoyl-ACP:NADP+ oxidoreductase (EC 1.1.1.0), no gene assigned.
- 8-methyl-3-hydroxy-decanoyl-ACP → H2O + 8-methyl-trans-dec-2-enoyl-ACP in the cytosol. 8-methyl-3-hydroxy-decanoyl-ACP hydro-lyase (EC 4.2.1.0), no gene assigned.
- NADH + H+ + 8-methyl-trans-dec-2-enoyl-ACP → NAD + 8-methyl-decanoyl-ACP in the cytosol. 8-methyl-trans-dec-2-enoyl-ACP:NAD+ oxidoreductase (A-specific) (EC 1.3.1.0), encoded by 1598_._296_._peg_._1584.
- Malonyl-acyl-carrierprotein- + 8-methyl-decanoyl-ACP → CO2 + ACP + 10-methyl-3-oxo-dodecanoyl-ACP in the cytosol. 8-methyl-decanoyl-ACP:malonyl-[acyl-carrier-protein] C-acyltransferase (decarboxylating) (EC 2.3.1.0), encoded by 1598_._296_._peg_._1590 and 1598_._296_._peg_._1594.
- NADPH + H+ + 10-methyl-3-oxo-dodecanoyl-ACP → NADP + 10-methyl-3-hydroxy-dodecanoyl-ACP in the cytosol. 10-methyl-3-oxo-dodecanoyl-ACP:NADP+ oxidoreductase (EC 1.1.1.0), no gene assigned.
- 10-methyl-3-hydroxy-dodecanoyl-ACP → H2O + 10-methyl-trans-dodec-2-enoyl-ACP in the cytosol. 10-methyl-3-hydroxy-dodecanoyl-ACP hydro-lyase (EC 4.2.1.0), no gene assigned.
- NADH + H+ + 10-methyl-trans-dodec-2-enoyl-ACP → NAD + 10-methyl-dodecanoyl-ACP in the cytosol. 10-methyl-trans-dodec-2-enoyl-ACP:NAD+ oxidoreductase (A-specific) (EC 1.3.1.0), encoded by 1598_._296_._peg_._1584.
- Malonyl-acyl-carrierprotein- + 10-methyl-dodecanoyl-ACP → CO2 + ACP + 12-methyl-3-oxo-tetra-decanoyl-ACP in the cytosol. 10-methyl-dodecanoyl-ACP:malonyl-[acyl-carrier-protein] C-acyltransferase (decarboxylating) (EC 2.3.1.0), encoded by 1598_._296_._peg_._1590 and 1598_._296_._peg_._1594.
- NADPH + H+ + 12-methyl-3-oxo-tetra-decanoyl-ACP → NADP + 12-methyl-3-hydroxy-tetra-decanoyl-ACP in the cytosol. 12-methyl-3-oxo-tetra-decanoyl-ACP:NADP+ oxidoreductase (EC 1.1.1.0), no gene assigned.
- 12-methyl-3-hydroxy-tetra-decanoyl-ACP → H2O + 12-methyl-trans-tetra-dec-2-enoyl-ACP in the cytosol. 12-methyl-3-hydroxy-tetra-decanoyl-ACP hydro-lyase (EC 4.2.1.0), no gene assigned.
- NADH + H+ + 12-methyl-trans-tetra-dec-2-enoyl-ACP → NAD + 12-methyl-tetra-decanoyl-ACP in the cytosol. 12-methyl-trans-tetra-dec-2-enoyl-ACP:NAD+ oxidoreductase (A-specific) (EC 1.3.1.0), encoded by 1598_._296_._peg_._1584.
- Malonyl-acyl-carrierprotein- + 12-methyl-tetra-decanoyl-ACP → CO2 + ACP + 14-methyl-3-oxo-hexa-decanoyl-ACP in the cytosol. 12-methyl-tetra-decanoyl-ACP:malonyl-[acyl-carrier-protein] C-acyltransferase (decarboxylating) (EC 2.3.1.0), encoded by 1598_._296_._peg_._1590 and 1598_._296_._peg_._1594.
- NADPH + H+ + 14-methyl-3-oxo-hexa-decanoyl-ACP → NADP + 14-methyl-3-hydroxy-hexa-decanoyl-ACP in the cytosol. 14-methyl-3-oxo-hexa-decanoyl-ACP:NADP+ oxidoreductase (EC 1.1.1.0), no gene assigned.
- 14-methyl-3-hydroxy-hexa-decanoyl-ACP → H2O + 14-methyl-trans-hexa-dec-2-enoyl-ACP in the cytosol. 14-methyl-3-hydroxy-hexa-decanoyl-ACP hydro-lyase (EC 4.2.1.0), no gene assigned.
- NADH + H+ + 14-methyl-trans-hexa-dec-2-enoyl-ACP → NAD + 14-methyl-hexa-decanoyl-ACP in the cytosol. 14-methyl-trans-hexa-dec-2-enoyl-ACP:NAD+ oxidoreductase (A-specific) (EC 1.3.1.0), encoded by 1598_._296_._peg_._1584.
- → DNA replication in the cytosol. DNA replication, encoded by 1598_._296_._peg_._1123 and 1598_._296_._peg_._1419 and 1598_._296_._peg_._1424 and 1598_._296_._peg_._1425 and 1598_._296_._peg_._1434 and 1598_._296_._peg_._1448 and 1598_._296_._peg_._1451 and 1598_._296_._peg_._1452 and 1598_._296_._peg_._1942 and 1598_._296_._peg_._1957 and 1598_._296_._peg_._212 and 1598_._296_._peg_._213 and 1598_._296_._peg_._218 and 1598_._296_._peg_._219 and 1598_._296_._peg_._221 and 1598_._296_._peg_._317 and 1598_._296_._peg_._788 and 1598_._296_._peg_._794 and 1598_._296_._peg_._910.
- H2O + gly-asp-L ⇌ Glycine + L-Aspartate in the cytosol. aminopeptidase (EC 3.4.13.18), encoded by 1598_._296_._peg_._1381 or 1598_._296_._peg_._1926.
- H2O + Gly-Phe ⇌ Glycine + L-Phenylalanine in the cytosol. Gly-Phe aminopeptidase (EC 3.4.11.2), encoded by 1598_._296_._peg_._1381 or 1598_._296_._peg_._1926.
- H2O + L-alanylglycine ⇌ Glycine + L-Alanine in the cytosol. aminopeptidase (EC 3.4.13.18), encoded by 1598_._296_._peg_._1381 or 1598_._296_._peg_._1926.
- H2O + Gly-Tyr ⇌ Glycine + L-Tyrosine in the cytosol. Gly-Try aminopeptidase (EC 3.4.11.2), encoded by 1598_._296_._peg_._1381 or 1598_._296_._peg_._1926.
- H2O + Gly-Gln ⇌ Glycine + L-Glutamine in the cytosol. aminopeptidase (EC 3.4.13.18), encoded by 1598_._296_._peg_._1381 or 1598_._296_._peg_._1926.
- H2O + Gly-Cys ⇌ Glycine + L-Cysteine in the cytosol. Gly-Cys aminopeptidase (EC 3.4.11.2), encoded by 1598_._296_._peg_._1381 or 1598_._296_._peg_._1926.
- H2O + gly-glu-L ⇌ L-Glutamate + Glycine in the cytosol. methionyl aminopeptidase, encoded by 1598_._296_._peg_._1381 or 1598_._296_._peg_._1926.
- ATP + L-Glutamate + 10-Formyltetrahydrofolate → ADP + Phosphate + H+ + 10-Formyl-THF-L-glutamate in the cytosol. 10-Formyltetrahydrofolate:L-glutamate ligase (ADP-forming) (EC 6.3.2.12, 6.3.2.17), encoded by (1598_._296_._peg_._1332 or 1598_._296_._peg_._949) and (1598_._296_._peg_._1332 or 1598_._296_._peg_._949).
- H2O + ala-L-glu-L ⇌ L-Glutamate + L-Alanine in the cytosol. methionyl aminopeptidase, encoded by 1598_._296_._peg_._1381 or 1598_._296_._peg_._1926.
- 2-Oxoglutarate + 4-Hydroxy-L-glutamate ⇌ L-Glutamate + 4-Hydroxy-2-oxoglutarate in the cytosol. 4-Hydroxy-L-glutamate:2-oxoglutarate aminotransferase (EC 2.6.1.23), encoded by 1598_._296_._peg_._1380 or 1598_._296_._peg_._1693 or 1598_._296_._peg_._195 or 1598_._296_._peg_._436.
- ATP + L-Glutamate + H+ ⇌ ADP + L-Glutamyl 1-phosphate in the cytosol. ATP:L-glutamate 1-phosphotransferase (EC 2.7.2.13), encoded by 1598_._296_._peg_._1800.
- H2O + ala-L-Thr-L ⇌ L-Alanine + L-Threonine in the cytosol. methionyl aminopeptidase, encoded by 1598_._296_._peg_._1381 or 1598_._296_._peg_._1926.
- H2O + Ala-Gln ⇌ L-Alanine + L-Glutamine in the cytosol. aminopeptidase (EC 3.4.13.18), encoded by 1598_._296_._peg_._1381 or 1598_._296_._peg_._1926.
- H2O + ala-L-asp-L ⇌ L-Alanine + L-Aspartate in the cytosol. aminopeptidase (EC 3.4.13.18), encoded by 1598_._296_._peg_._1381 or 1598_._296_._peg_._1926.
- H2O + Ala-His ⇌ L-Alanine + L-Histidine in the cytosol. aminopeptidase (EC 3.4.13.18), encoded by 1598_._296_._peg_._1381 or 1598_._296_._peg_._1926.
- H2O + H+ + met-L-ala-L ⇌ L-Alanine + L-Methionine in the cytosol. methionyl aminopeptidase, encoded by 1598_._296_._peg_._1381 or 1598_._296_._peg_._1926.
- H2O + Gly-Met ⇌ Glycine + L-Methionine in the cytosol. aminopeptidase (EC 3.4.13.18), encoded by 1598_._296_._peg_._1381 or 1598_._296_._peg_._1926.
- H2O + Gly-Leu ⇌ Glycine + L-Leucine in the cytosol. Gly-Leu aminopeptidase (EC 3.4.11.2), encoded by 1598_._296_._peg_._1381 or 1598_._296_._peg_._1926.
- H2O + Glycodeoxycholate ⇌ Glycine + Deoxycholate in the cytosol. Glycodeoxycholate amidohydrolase (EC 3.5.1.24), encoded by 1598_._296_._peg_._1126 or 1598_._296_._peg_._961.
- H2O + gly-asn-L ⇌ Glycine + L-Asparagine in the cytosol. methionyl aminopeptidase, encoded by 1598_._296_._peg_._1381 or 1598_._296_._peg_._1926.
- H2O + Taurodeoxycholate ⇌ Taurine + Deoxycholate in the cytosol. Taurodeoxycholate amidohydrolase (EC 3.5.1.24), encoded by 1598_._296_._peg_._1126 or 1598_._296_._peg_._961.
- ATP + L-Tyrosine + L-Cysteine + 1-deoxy-D-xylulose5-phosphate → H2O + CO2 + PPi + AMP + L-Alanine + 2 H+ + 4-Methyl-5--2-phosphoethyl-thiazole + 4-Hydroxy-benzylalcohol in the cytosol. thiazole phosphate synthesis, encoded by 1598_._296_._peg_._580.
- ATP + Guanidinoethyl methyl phosphate ⇌ ADP + H+ + N'-Phosphoguanidinoethyl methyl phosphate in the cytosol. ATP:guanidinoethyyl-methyl-phosphate phosphotransferase (EC 2.7.3.7), encoded by 1598_._296_._peg_._799.
- Succinylbenzoyl-CoA → CoA + 1-4-Dihydroxy-2-naphthoate in the cytosol. O-Succinylbenzoyl-CoA 1,4-dihydroxy-2-naphthoate-lyase (EC 4.1.3.36), encoded by 1598_._296_._peg_._1012.
- ATP + H+ + ribose-5-phosphate ⇌ ADP + Ribose 1,5-bisphosphate in the cytosol. ATP:D-ribose-5-phosphate 1-phosphotransferase (EC 2.7.1.18), encoded by 1598_._296_._peg_._1624.
- 24 UDP-glucose + Isopentadecanoyllipoteichoic acid (n=24), linked, unsubstituted ⇌ 24 UDP + Isopentadecanoyllipoteichoic acid (n=24), linked, glucose substituted in the cytosol. isopentadecanoyl-lipoteichoic acid synthesis (n=24), linked, glucose substituted (EC 2.4.1.52), encoded by 1598_._296_._peg_._1712.
- CMP-N-acetylneuraminate + GT1a ⇌ CMP + H+ + GQ1 in the cytosol. rxn03463 (EC 2.4.99.8), encoded by 1598_._296_._peg_._1933.
- H2O + LACT ⇌ D-Glucose + Galactose in the cytosol. Lactose galactohydrolase (EC 3.2.1.108, 3.2.1.23), encoded by 1598_._296_._peg_._370 or 1598_._296_._peg_._369.
- H2O + Maltopentaose ⇌ D-Glucose + Maltotetraose in the cytosol. Maltodextrin glucosidase (maltopentaose), encoded by 1598_._296_._peg_._1709.
- H2O + Maltohexaose ⇌ D-Glucose + Maltopentaose in the cytosol. Maltodextrin glucosidase (maltohexaose), encoded by 1598_._296_._peg_._1709.
- H2O + Maltotetraose ⇌ D-Glucose + Amylotriose in the cytosol. Maltodextrin glucosidase (maltotetraose), encoded by 1598_._296_._peg_._1709.
- D-Glucose ⇌ D-Fructose in the cytosol. D-glucose aldose-ketose-isomerase (EC 5.3.1.5), encoded by 1598_._296_._peg_._1680 or 1598_._296_._peg_._1767.
- ATP + D-Fructose ⇌ ADP + H+ + D-fructose-6-phosphate in the cytosol. ATP:D-fructose 6-phosphotransferase (EC 2.7.1.1, 2.7.1.4), encoded by 1598_._296_._peg_._973.
- ITP + D-fructose-6-phosphate ⇌ H+ + IDP + D-fructose-1,6-bisphosphate in the cytosol. ITP:D-fructose-6-phosphate 1-phosphotransferase (EC 2.7.1.11), encoded by 1598_._296_._peg_._2048 or 1598_._296_._peg_._960.
- UTP + D-fructose-6-phosphate ⇌ UDP + H+ + D-fructose-1,6-bisphosphate in the cytosol. UTP:D-fructose-6-phosphate 1-phosphotransferase (EC 2.7.1.11), encoded by 1598_._296_._peg_._2048 or 1598_._296_._peg_._960.